One subsystem of Mycobacterium_tuberculosis_H37Rv_SEED_model (yw595/SEED), a genome-scale metabolic model of Mycobacterium tuberculosis H37Rv: 5 reactions and 5 genes.

1. Sedoheptulose-7-phosphate:D-glyceraldehyde-3-phosphate, EC 2.2.1.2
   Glyceraldehyde3-phosphate + Sedoheptulose7-phosphate <=> D-fructose-6-phosphate + D-Erythrose4-phosphate  (cytosol)
   Genes: peg.1450

2. D-Fructose 6-phosphate:D-glyceraldehyde-3-phosphate glycolaldehyde, EC 2.2.1.1
   D-fructose-6-phosphate + Glyceraldehyde3-phosphate <=> D-Xylulose5-phosphate + D-Erythrose4-phosphate  (cytosol)
   Genes: peg.1451

3. D-Ribulose-5-phosphate 3-epimerase, EC 5.1.3.1
   D-Ribulose5-phosphate <=> D-Xylulose5-phosphate  (cytosol)
   Genes: peg.1410

4. Sedoheptulose-7-phosphate:D-glyceraldehyde-3-phosphate, EC 2.2.1.1
   Glyceraldehyde3-phosphate + Sedoheptulose7-phosphate <=> ribose-5-phosphate + D-Xylulose5-phosphate  (cytosol)
   Genes: peg.1451

5. beta-D-Glucose-6-phosphate:NADP+ 1-oxoreductase, EC 1.1.1.49
   NADP + beta-D-Glucose 6-phosphate <=> NADPH + H+ + 6-phospho-D-glucono-1-5-lactone  (cytosol)
   Genes: (peg.1123) or (peg.1449)

Genes: peg.1451, peg.1450, peg.1410, peg.1123, peg.1449

Subsystem: Pentose phosphate pathway